One subsystem of AGORA2 Escherichia coli 90 0091, a genome-scale metabolic model of Escherichia coli 90 0091, version 2.01: 8 reactions and 13 genes.

reaction | equation | compartment | EC | gene rule | PMID
2-Dehydro-3-deoxy-L-arabinonate hydro-lyase | 2-Dehydro-3-deoxy-L-pentonate → 2,5-Dioxopentanoate + H2O | cytosol | 4.2.1.43 | BC08_RS16250 or BC08_RS16345 or WP_000169624.1 or WP_000048190.1 | -
L-ascorbate 6-phosphate lactonase | L-ascorbate-6-phosphate + H2O → 3-keto-L-gulonate-6-phosphate + H+ | cytosol | 3.1.1.- | BC08_RS28790 | -
galactarate dehydratase | D-Galactarate → 5-Dehydro-4-deoxy-D-glucarate + H2O | cytosol | 4.2.1.42 | BC08_RS22725 or (BC08_RS26525 or WP_001226597.1) | -
5-dehydro-4-deoxyglucarate aldolase | 5-Dehydro-4-deoxy-D-glucarate → 2-Hydroxy-3-oxopropanoate + Pyruvate | cytosol | 4.1.2.20 | BC08_RS22715 | -
2-dehydro-3-deoxyglucarate aldolase (EC 4.1.2.20) | 2-Hydroxy-3-oxopropanoate + Pyruvate ⇌ 2-Dehydro-3-deoxy-D-glucarate | cytosol | 4.1.2.20 | BC08_RS22715 | -
glucarate dehydratase | D-glucarate(2-) → 5-Dehydro-4-deoxy-D-glucarate + H2O | cytosol | 4.2.1.40 | WP_000250627.1 or WP_000098255.1 or BC08_RS20850 | -
D-glucarate hydro-lyase | D-glucarate(2-) → 2-Dehydro-3-deoxy-D-glucarate + H2O | cytosol | 4.2.1.40 | WP_000250627.1 or BC08_RS20850 or WP_000098255.1 | -
L-Gulono-1,4-lactone lactonohydrolase | L-gulono-1,4-lactone + H2O ⇌ L-gulonate + H+ | cytosol | - | WP_000635546.1 | -

Genes: BC08_RS16250, BC08_RS16345, WP_000169624.1, WP_000048190.1, BC08_RS22715, BC08_RS28790, BC08_RS22725, BC08_RS26525, WP_001226597.1, WP_000250627.1, WP_000098255.1, BC08_RS20850, WP_000635546.1

Subsystem: Ascorbate and aldarate metabolism